Cardiolipin Biosynthesis CL(18:1(9Z)/16:1(9Z)/14:0/16:0) (SMP0214220)

Organism: Homo sapiens
Category: Metabolite Pathway / Metabolic

Description
Cardiolipin (CL) is an important component of the inner mitochondrial membrane where it constitutes about 20% of the total lipid composition. It is essential for the optimal function of numerous enzymes that are involved in mitochondrial energy metabolism (Wikipedia). Cardiolipin biosynthesis occurs mainly in the mitochondria, but there also exists an alternative synthesis route for CDP-diacylglycerol that takes place in the endoplasmic reticulum. This second route may supplement this pathway. All membrane-localized enzymes are coloured dark green in the image. First, dihydroxyacetone phosphate (or glycerone phosphate) from glycolysis is used by the cytosolic enzyme glycerol-3-phosphate dehydrogenase [NAD(+)] to synthesize sn-glycerol 3-phosphate. Second, the mitochondrial outer membrane enzyme glycerol-3-phosphate acyltransferase esterifies an acyl-group to the sn-1 position of sn-glycerol 3-phosphate to form 1-acyl-sn-glycerol 3-phosphate (lysophosphatidic acid or LPA). Third, the enzyme 1-acyl-sn-glycerol-3-phosphate acyltransferase converts LPA into phosphatidic acid (PA or 1,2-diacyl-sn-glycerol 3-phosphate) by esterifying an acyl-group to the sn-2 position of the glycerol backbone. PA is then transferred to the inner mitochondrial membrane to continue cardiolipin synthesis. Fourth, magnesium-dependent phosphatidate cytidylyltransferase catalyzes the conversion of PA into CDP-diacylglycerol. Fifth, CDP-diacylglycerol--glycerol-3-phosphate 3-phosphatidyltransferase synthesizes phosphatidylglycerophosphate (PGP). Sixth, phosphatidylglycerophosphatase and protein-tyrosine phosphatase dephosphorylates PGP to form phosphatidylglycerol (PG). Last, cardiolipin synthase catalyzes the synthesis of cardiolipin by transferring a phosphatidyl group from a second CDP-diacylglycerol to PG. It requires a divalent metal cation cofactor.

Reactions among these elements
1. Dihydroxyacetone phosphate + NADH => Glycerol 3-phosphate + NAD; catalyst: Glycerol-3-phosphate dehydrogenase [NAD(+)], cytoplasmic (GPD1)
2. Oleoyl-CoA + Glycerol 3-phosphate => Coenzyme A + LysoPA(18:1(9Z)/0:0); catalyst: Glycerol-3-phosphate acyltransferase (GPAM), glycerol-3-phosphate acyltransferase
3. LysoPA(18:1(9Z)/0:0) + Palmitoleyl-CoA => PA(18:1(9Z)/16:1(9Z)) + Coenzyme A; catalyst: 1-Acyl-sn-glycerol-3-phosphate acyltransferase epsilon (AGPAT5)
4. Cytidine triphosphate + PA(18:1(9Z)/16:1(9Z)) => Pyrophosphate + CDP-DG(18:1(9Z)/16:1(9Z)); catalyst: Phosphatidate cytidylyltransferase 2 (CDS2)
5. CDP-DG(18:1(9Z)/16:1(9Z)) + Glycerol 3-phosphate => PGP(18:1(9Z)/16:1(9Z)) + Cytidine monophosphate; catalyst: CDP-diacylglycerol--glycerol-3-phosphate 3-phosphatidyltransferase, mitochondrial (PGS1)

Proteins
Glycerol-3-phosphate dehydrogenase [NAD(+)], cytoplasmic (GPD1, P21695); 1-Acyl-sn-glycerol-3-phosphate acyltransferase epsilon (AGPAT5, Q9NUQ2); Phosphatidate cytidylyltransferase 2 (CDS2, O95674); CDP-diacylglycerol--glycerol-3-phosphate 3-phosphatidyltransferase, mitochondrial (PGS1, Q32NB8); Phosphatidylglycerophosphatase and protein-tyrosine phosphatase 1 (PTPMT1, Q8WUK0); Cardiolipin synthase (CRLS1, Q9UJA2); Glycerol-3-phosphate acyltransferase

Genes in the diagram
GPAM

Metabolites
CDP-DG(14:0/16:0); CDP-DG(18:1(9Z)/16:1(9Z)); Coenzyme A; Cytidine monophosphate; Cytidine triphosphate; Dihydroxyacetone phosphate; Glycerol 3-phosphate; Hydrogen Ion; LysoPA(18:1(9Z)/0:0); NAD; NADH; Oleoyl-CoA; PA(18:1(9Z)/16:1(9Z)); Palmitoleyl-CoA; PG(16:0/16:0); PGP(18:1(9Z)/16:1(9Z)); Phosphate; Pyrophosphate; Water

References
PMID 16678169, PMID 21173190, PMID 22409430, PMID 16460752, PMID 24549054, PMID 7772607, PMID 14702039, PMID 17974005